One subsystem of Path2Models BMID000000140561, a genome-scale metabolic model of Arcobacter nitrofigilis (strain ATCC 33309 / DSM 7299 / LMG 7604 / NCTC 12251 / CI): 24 reactions and 27 genes.
The model assigns no subsystems; reactions are grouped by the KEGG pathway of their KEGG reaction, so a group may be only a fragment of its pathway. Arrows are two-way because the pipeline did not curate directions.

reaction | equation | compartment | EC | gene rule | PMID
selenophosphate:L-seryl-tRNASec selenium transferase | H(+) + phosphate + L-selenocysteinyl-tRNA(Sec) <-> selenophosphate + L-seryl-tRNA(Sec) | intracellular | 2.9.1.1 | Arnit_0987 | -
L-serine:tRNASec ligase (AMP-forming) | H(+) + ATP + L-serine + tRNA(Sec) <-> diphosphate(3-) + AMP + L-seryl-tRNA(Sec) | intracellular | 6.1.1.11 | Arnit_0571 | -
L-glutamate:tRNA(Glu) ligase (AMP-forming) | ATP + L-glutamate + tRNA(Glu) <-> diphosphate(3-) + AMP + L-glutamyl-tRNA(Glu) | intracellular | 6.1.1.17, 6.1.1.24 | Arnit_0156 or Arnit_1725 | -
Glu-tRNA(Gln):L-glutamine amido-ligase(ADP-forming) | H2O + ATP + L-glutamine zwitterion + L-glutamyl-tRNA(Glu) <-> 2 H(+) + ADP + L-glutamate + Gln-tRNA(Gln) + phosphate | intracellular | 6.3.5.7 | Arnit_0118 or Arnit_1430 or Arnit_2852 | -
L-Glutamine:tRNA(Gln) ligase (AMP-forming) | H(+) + diphosphate(3-) + AMP + Gln-tRNA(Gln) <-> ATP + L-glutamine zwitterion + tRNA(Gln) | intracellular | 6.1.1.18 | Arnit_2221 | -
Asp-tRNA(Asn):L-glutamine amido-ligase (ADP-forming) | H2O + ATP + L-glutamine zwitterion + L-aspartyl-tRNA(Asn) <-> 2 H(+) + ADP + L-glutamate + Asn-tRNA(Asn) + phosphate | intracellular | 6.3.5.6 | Arnit_0118 or Arnit_1430 or Arnit_2852 | -
L-Isoleucine:tRNA(Ile) ligase (AMP-forming) | H(+) + diphosphate(3-) + AMP + L-isoleucyl-tRNA(Ile) <-> L-isoleucine zwitterion + ATP + tRNA(Ile) | intracellular | 6.1.1.5 | Arnit_0767 | -
L-Histidine:tRNA(His) ligase (AMP-forming) | H(+) + diphosphate(3-) + AMP + L-histidyl-tRNA(His) <-> L-histidine zwitterion + ATP + tRNA(His) | intracellular | 6.1.1.21 | Arnit_1967 | -
L-Phenylalanine:tRNA(Ala) ligase (AMP-forming) | H(+) + diphosphate(3-) + AMP + L-phenylalanyl-tRNA(Phe) <-> ATP + tRNA(Phe) + L-phenylalanine | intracellular | 6.1.1.20 | Arnit_0491 or Arnit_0492 | -
L-Arginine:tRNA(Arg) ligase (AMP-forming) | 2 H(+) + diphosphate(3-) + AMP + Arg-tRNA(Arg) <-> ATP + L-argininium(1+) + tRNA(Arg) | intracellular | 6.1.1.19 | Arnit_0418 | -
L-Cysteine:tRNA(Cys) ligase (AMP-forming) | H(+) + ATP + L-cysteine zwitterion + tRNA(Cys) <-> diphosphate(3-) + AMP + L-cysteinyl-tRNA(Cys) | intracellular | 6.1.1.16 | Arnit_2829 | -
glycine:tRNA(Gly) ligase (AMP-forming) | H(+) + diphosphate(3-) + AMP + glycyl-tRNA(Gly) <-> glycine + ATP + tRNA(Gly) | intracellular | 6.1.1.14 | Arnit_1679 or Arnit_2517 | -
L-Aspartate:tRNA(Asp) ligase (AMP-forming) | ATP + L-aspartate(1-) + tRNA(Asp) <-> diphosphate(3-) + AMP + L-aspartyl-tRNA(Asn) | intracellular | 6.1.1.12, 6.1.1.23 | Arnit_1129 | -
L-Serine:tRNA(Ser) ligase (AMP-forming) | H(+) + diphosphate(3-) + AMP + L-seryl-tRNA(Ser) <-> ATP + L-serine + tRNA(Ser) | intracellular | 6.1.1.11 | Arnit_0571 | -
L-Methionine:tRNAMet ligase (AMP-forming) | H(+) + diphosphate(3-) + AMP + Met-tRNA(Met) <-> ATP + L-methionine zwitterion + tRNA(Met) | intracellular | 6.1.1.10 | Arnit_1718 | -
L-Valine:tRNAVal ligase (AMP-forming) | H(+) + diphosphate(3-) + AMP + L-valyl-tRNA(Val) <-> L-valine zwitterion + ATP + tRNA(Val) | intracellular | 6.1.1.9 | Arnit_0803 | -
L-Alanine:tRNA(Ala) ligase (AMP-forming) | H(+) + diphosphate(3-) + AMP + Ala-tRNA(Ala) <-> ATP + L-alanine zwitterion + tRNA(Ala) | intracellular | 6.1.1.7 | Arnit_0439 | -
L-Lysine:tRNALys ligase (AMP-forming) | H(+) + ATP + L-lysinium(1+) + MNXM95609 <-> diphosphate(3-) + AMP + L-lysyl-tRNA(Lys) | intracellular | 6.1.1.6 | Arnit_0927 | -
L-Leucine:tRNA(Leu) ligase (AMP-forming) | H(+) + diphosphate(3-) + AMP + Leu-tRNA(Leu) <-> L-leucine zwitterion + ATP + tRNA(Leu) | intracellular | 6.1.1.4 | Arnit_0657 | -
L-Threonine:tRNA(Thr) ligase (AMP-forming) | H(+) + diphosphate(3-) + AMP + L-threonyl-tRNA(Thr) <-> L-threonine zwitterion + ATP + tRNA(Thr) | intracellular | 6.1.1.3 | Arnit_0306 | -
L-Tryptophan -tRNA(Trp) ligase (AMP-forming) | H(+) + diphosphate(3-) + AMP + L-tryptophyl-tRNA(Trp) <-> ATP + tRNA(Trp) + L-tryptophan zwitterion | intracellular | 6.1.1.2 | Arnit_0548 | -
L-Tyrosine:tRNA(Tyr) ligase (AMP-forming) | H(+) + diphosphate(3-) + AMP + L-tyrosyl-tRNA(Tyr) <-> ATP + L-tyrosine zwitterion + tRNA(Tyr) | intracellular | 6.1.1.1 | Arnit_0917 | -
L-proline:tRNA(Pro) ligase (AMP-forming) | H(+) + diphosphate(3-) + AMP + L-prolyl-tRNA(Pro) <-> L-proline + ATP + tRNA(Pro) | intracellular | 6.1.1.15 | Arnit_0647 | -
10-Formyltetrahydrofolate:L-methionyl-tRNA N-formyltransferase | (6S)-5,6,7,8-tetrahydrofolate + N-formylmethionyl-tRNA(fMet) <-> 10-formyltetrahydrofolate(2-) + Met-tRNA(Met) | intracellular | 2.1.2.9 | Arnit_2353 | -

Subsystem: Aminoacyl-tRNA biosynthesis